One subsystem of Rhodosporidium toruloides-GEM_v1.3.0 (ranaabarghout/kinGEMs), a genome-scale metabolic model of Rhodotorula toruloides NP11: 35 reactions and 20 genes.
The model file names no subsystems; reactions are grouped by the subsystem or pathway that their identifiers have in BiGG, VMH, KEGG or MetaCyc, so a group may be only a fragment of its pathway.

reaction | equation | compartment | EC | gene rule | PMID
1-pyrroline-5-carboxylate dehydrogenase | 1-pyrroline-5-carboxylate + 2 H2O + NAD -> H+ + L-glutamate + NADH | mitochondrion | 1.2.1.88 | RHTO_07378 | -
aspartate transaminase | L-glutamate + oxaloacetate -> 2-oxoglutarate + L-aspartate | mitochondrion | 2.6.1.1 | RHTO_01027 | -
L-erythro-4-hydroxyglutamate:2-oxoglutarate aminotransferase | 2-oxoglutarate + erythro-4-hydroxy-L-glutamic acid -> 4-hydroxy-2-oxoglutarate + L-glutamate | mitochondrion | 2.6.1.1 | RHTO_01027 | -
5-methylthioribose-1-phosphate isomerase | S-methyl-5-thio-alpha-D-ribose 1-phosphate -> S-methyl-5-thio-D-ribulose 1-phosphate | cytoplasm | - | RHTO_04459 | -
5-methylthio-5-deoxy-D-ribulose 1-phosphate dehydratase | S-methyl-5-thio-D-ribulose 1-phosphate -> 5-(methylsulfanyl)-2,3-dioxopentyl phosphate + H2O | cytoplasm | - | RHTO_00134 | -
adenosylmethionine decarboxylase | H+ + S-adenosyl-L-methionine -> CO2 + S-adenosylmethioninamine | cytoplasm | 4.1.1.50 | RHTO_05506 | -
spermidine synthase | putrescine + S-adenosylmethioninamine -> 5'-S-methyl-5'-thioadenosine + H+ + spermidine | cytoplasm | 2.5.1.16 | RHTO_04540 | -
spermine synthase | S-adenosylmethioninamine + spermidine -> 5'-S-methyl-5'-thioadenosine + H+ + spermine | cytoplasm | 2.5.1.22 | RHTO_04540 | -
poylamine oxidase | H2O + oxygen + spermine -> 3-aminopropanal + hydrogen peroxide + spermidine | cytoplasm | 1.5.3.17 | RHTO_05237 | -
aldehyde dehydrogenase (acetylaldehyde, NAD) | acetaldehyde + H2O + NAD -> acetate + 2 H+ + NADH | mitochondrion | 1.2.1.5 | RHTO_02062 or RHTO_04310 or RHTO_04425 or RHTO_05838 | -
aldehyde dehydrogenase (acetylaldehyde, NADP) | acetaldehyde + H2O + NADP(+) -> acetate + 2 H+ + NADPH | mitochondrion | 1.2.1.5 | RHTO_02062 or RHTO_04310 or RHTO_04425 or RHTO_05838 | -
aldehyde dehydrogenase (indole-3-acetaldehyde, NAD) | H2O + indol-3-ylacetaldehyde + NAD -> 2 H+ + indole-3-acetate + NADH | mitochondrion | 1.2.1.5 | RHTO_02062 or RHTO_04310 or RHTO_04425 or RHTO_05838 | -
aldehyde dehydrogenase (indole-3-acetaldehyde, NADP) | H2O + indol-3-ylacetaldehyde + NADP(+) -> 2 H+ + indole-3-acetate + NADPH | mitochondrion | 1.2.1.5 | RHTO_02062 or RHTO_04310 or RHTO_04425 or RHTO_05838 | -
Aminobutyraldehyde dehydrogenase | 4-aminobutanal + H2O + NAD -> gamma-aminobutyrate + 2 H+ + NADH | mitochondrion | 1.2.1.5 | RHTO_02062 or RHTO_04310 or RHTO_04425 or RHTO_05838 | -
arginase | H2O + L-arginine -> ornithine + urea | cytoplasm | 3.5.3.1 | RHTO_05160 | -
ornithine decarboxylase | H+ + ornithine -> CO2 + putrescine | cytoplasm | 4.1.1.17 | RHTO_05034 | -
ornithine transaminase | 2-oxoglutarate + ornithine -> L-glutamate + L-glutamic 5-semialdehyde | cytoplasm | 2.6.1.13 | RHTO_02358 | -
glutamate 5-kinase | ATP + L-glutamate -> ADP + L-gamma-glutamyl phosphate | cytoplasm | 2.7.2.11 | RHTO_02811 | -
glutamate-5-semialdehyde dehydrogenase | H+ + L-gamma-glutamyl phosphate + NADPH -> L-glutamic 5-semialdehyde + NADP(+) + phosphate | cytoplasm | 1.2.1.41 | RHTO_05993 | -
L-glutamate 5-semialdehyde dehydratase | L-glutamic 5-semialdehyde -> 1-pyrroline-5-carboxylate + H+ + H2O | cytoplasm | - | - | -
pyrroline-5-carboxylate reductase | 1-pyrroline-5-carboxylate + 2 H+ + NADPH -> L-proline + NADP(+) | cytoplasm | 1.5.1.2 | RHTO_04419 | -
aldehyde dehydrogenase (acetaldehyde, NADP) | acetaldehyde + H2O + NADP(+) -> acetate + 2 H+ + NADPH | cytoplasm | 1.2.1.4 | RHTO_04310 or RHTO_04425 or RHTO_05838 | -
aldehyde dehydrogenase (indole-3-acetaldehyde, NADP) | H2O + indol-3-ylacetaldehyde + NADP(+) -> 2 H+ + indole-3-acetate + NADPH | cytoplasm | 1.2.1.4 | RHTO_04310 or RHTO_04425 or RHTO_05838 | -
4-Aminobutyraldehyde:NAD+ oxidoreductase | 4-aminobutanal + H2O + NADP(+) -> gamma-aminobutyrate + 2 H+ + NADPH | cytoplasm | 1.2.1.3 | RHTO0S_21e01882g | -
aspartate transaminase | 2-oxoglutarate + L-aspartate -> L-glutamate + oxaloacetate | cytoplasm | 2.6.1.1 | RHTO_00425 | -
cytosine deaminase | cytosine + H+ + H2O -> ammonium + uracil | cytoplasm | 3.5.4.1 | RHTO_07998 | -
L-1-pyrroline-3-hydroxy-5-carboxylate dehydrogenase | 1-pyrroline-3-hydroxy-5-carboxylic acid + 2 H2O + NAD -> erythro-4-hydroxy-L-glutamic acid + H+ + NADH | mitochondrion | 1.2.1.88 | RHTO_07378 | -
L-4-hydroxyglutamate semialdehyde dehydrogenase | H2O + L-4-hydroxyglutamic semialdehyde + NAD -> erythro-4-hydroxy-L-glutamic acid + 2 H+ + NADH | mitochondrion | 1.2.1.88 | RHTO_07378 | -
L-erythro-4-hydroxyglutamate:2-oxoglutarate aminotransferase | 2-oxoglutarate + erythro-4-hydroxy-L-glutamic acid -> 4-hydroxy-2-oxoglutarate + L-glutamate | cytoplasm | 2.6.1.1 | RHTO_00425 | -
L-hydroxyproline reductase (NADP) | 1-pyrroline-3-hydroxy-5-carboxylic acid + 2 H+ + NADPH -> L-proline + NADP(+) | cytoplasm | 1.5.1.2 | RHTO_04419 | -
4-aminobutanal:NAD+ 1-oxidoreductase; 4-aminobutyraldehyde:NAD+ oxidoreductase | 4-aminobutanal + H2O + NAD -> gamma-aminobutyrate + 2 H+ + NADH | cytoplasm | 1.2.1.3 | RHTO0S_21e01882g | -
N4-Acetylaminobutanal:NAD+ oxidoreductase | H2O + NAD + N4-Acetylaminobutanal -> 2 H+ + NADH + 4-Acetamidobutanoate | cytoplasm | 1.2.1.3 | RHTO0S_21e01882g | -
aspartate transaminase | 2-oxoglutarate + L-aspartate -> L-glutamate + oxaloacetate | peroxisome | 2.6.1.1 | RHTO_00425 | -
tyrosine transaminase | 3-(4-hydroxyphenyl)pyruvate + L-glutamate -> 2-oxoglutarate + L-tyrosine | peroxisome | 2.6.1.1 | RHTO_00425 | -
L-erythro-4-hydroxyglutamate:2-oxoglutarate aminotransferase | 2-oxoglutarate + erythro-4-hydroxy-L-glutamic acid -> 4-hydroxy-2-oxoglutarate + L-glutamate | peroxisome | 2.6.1.1 | RHTO_00425 | -

Subsystem: Arginine and proline metabolism